Model Exported from COBRA Toolbox (emilpaulitz/PCM): MetaCyc:pyridoxal 5'-phosphate salvage I
Organism: Arabidopsis thaliana
6 reactions and 2 genes.

1. pyridoxine:NADP+ 4-oxidoreductase, EC 1.1.1.65
   NADP+ + Pyridoxine <=> NADPH + H+, proton + Pyridoxal  (chloroplast)
   Genes: PLR1 [At5g53580]
   Rhea 16129, 16130; KEGG R01708; MetaNetX MNXR103366
   Note: Imported from aragem model, gpr from Uniprot

2. pyridoxamine-5'-phosphate:oxygen oxidoreductase (deaminating), EC 1.4.3.5
   H2O, water + O2, oxygen + H+, proton + Pyridoxamine phosphate => Ammonia + Hydrogen peroxide + Pyridoxal phosphate  (chloroplast)
   Genes: PPOX [At5g49970]
   Rhea 15817, 15818; KEGG R00277; MetaNetX MNXR103355
   Note: Imported from aragem model, gpr from Uniprot

3. ATP:pyridoxal 5'-phosphotransferase, EC 2.7.1.35
   Adenosine 5-triphosphate + H+, proton + Pyridoxal => Adenosine 5-diphosphate + Pyridoxal phosphate  (chloroplast)
   Rhea 10224, 10225; KEGG R00174; MetaNetX MNXR103361
   Note: Imported from aragem model, gpr from Uniprot

4. ATP:pyridoxine 5'-phosphotransferase, EC 2.7.1.35
   Adenosine 5-triphosphate + H+, proton + Pyridoxine => Adenosine 5-diphosphate + Pyridoxine phosphate  (chloroplast)
   Rhea 25108, 25109; KEGG R01909; MetaNetX MNXR103362
   Note: Imported from aragem model, gpr from Uniprot

5. pyridoxine 5'-phosphate:oxygen oxidoreductase, EC 1.4.3.5
   O2, oxygen + Pyridoxine phosphate => Hydrogen peroxide + Pyridoxal phosphate  (chloroplast)
   Genes: PPOX [At5g49970]
   Rhea 15149, 15150; KEGG R00278; MetaNetX MNXR102438
   Note: Imported from aragem model, gpr from Uniprot

6. ATP:pyridoxal 5'-phosphotransferase, EC 2.7.1.35
   Adenosine 5-triphosphate + H+, proton + Pyridoxamine => Adenosine 5-diphosphate + Pyridoxamine phosphate  (chloroplast)
   Rhea 25104, 25105; KEGG R02493; MetaNetX MNXR103357
   Note: Imported from aragem model, gpr from Uniprot

Genes: PPOX, PLR1